One subsystem of Pyramidobacter piscolens W5455 (cgj-tang/MAMBO_MCMC_run), a genome-scale metabolic model of Pyramidobacter piscolens W5455: 7 reactions and 7 genes.
The model file names no subsystems; reactions are grouped by the subsystem or pathway that their identifiers have in BiGG, VMH, KEGG or MetaCyc, so a group may be only a fragment of its pathway.

reaction | equation | compartment | EC | gene rule | PMID
Adenosyl cobinamide kinase (GTP) | Adenosyl cobinamide + GTP → Adenosyl cobinamide phosphate + GDP + H+ | cytosol | 2.7.1.156 | g.1034.peg.1817 [g57] or g.1034.peg.923 [g58] | -
Precorrin-5 C1-methyltransferase, step 1 | cobalt-precorrin 5 + H2O → acetaldehyde + Cobalt-precorrin-5b + H+ | cytosol | - | g.1034.peg.1774 [g174] | -
Precorrin-5 C1-methyltransferase, step 2 | S-Adenosyl-L-methionine + Cobalt-precorrin-5b → S-Adenosyl-L-homocysteine + cobalt-precorrin 6 | cytosol | - | g.1034.peg.846 [g175] | -
S adenosyl L methionine precorrin 1 C methyltransferase | S-Adenosyl-L-methionine + Precorrin 1 ⇌ S-Adenosyl-L-homocysteine + dihydrosirohydrochlorin | cytosol | - | g.1034.peg.255 [g445] | -
S adenosyl L methionine uroporphyrinogen III C methyltransferase | S-Adenosyl-L-methionine + Uroporphyrinogen III ⇌ S-Adenosyl-L-homocysteine + H+ + Precorrin 1 | cytosol | - | g.1034.peg.255 [g445] | -
sirohydrochlorin cobaltochelatase, irreversible | Co2+ + sirohydrochlorin → cobalt-precorrin 2 + H+ | cytosol | 4.99.1.3 | g.1034.peg.778 [g527] | -
threonine-phosphate decarboxylase | H+ + L-Threonine O-3-phosphate → D-1-Aminopropan-2-ol O-phosphate + CO2 | cytosol | 4.1.1.81 | g.1034.peg.370 [g540] | -

Subsystem: Vitamin B12 metabolism